Path2Models BMID000000141018: Reactions with no subsystem
Organism: Bifidobacterium longum subsp. longum KACC 91563
17 reactions and 18 genes.

- AH2 + fumarate(2-) ⇌ succinate(2-) + an oxidized electron acceptor in the intracellular. succinate:acceptor oxidoreductase (EC 1.3.99.1), encoded by BLNIAS_01767 or BLNIAS_01768. KEGG R00412.
- H(+) + thioredoxin + trioxidosulfanidosulfate(1-) + O-acetyl-L-serine zwitterion ⇌ thioredoxin disulfide + acetate + L-cysteine zwitterion + HSO(3)(-) in the intracellular. O3-acetyl-L-serine:thiosulfate 2-amino-2-carboxyethyltransferase (reducing, L-cysteine-forming) (EC 2.5.1.47, 2.5.1.49, 4.2.99.8), encoded by BLNIAS_01761. KEGG R04859.
- citrate ⇌ acetate + oxaloacetate in the intracellular. citrate oxaloacetate-lyase (forming acetate from the pro-S carboxymethyl group of citrate) (EC 4.1.3.6), encoded by BLNIAS_00560. KEGG R00362.
- H2O + cystathionine ⇌ homocysteine zwitterion + NH4(+) + pyruvate in the intracellular. Cystathionine L-homocysteine-lyase (deaminating) (EC 4.4.1.8), encoded by BLNIAS_00146 or BLNIAS_00644 or BLNIAS_00838. KEGG R01285.
- pyruvate + 2-Hydroxyethyl-ThPP ⇌ H(+) + 2-acetyllactate + Thiamine diphosphate in the intracellular. 2-Acetolactate pyruvate-lyase (carboxylating) (EC 2.2.1.6), encoded by BLNIAS_02343 or BLNIAS_02345. KEGG R03050, R04672.
- CoA + pyruvate + NAD(+) ⇌ NADH(2-) + CO(2) + acetyl-CoA(4-) in the intracellular. pyruvate:NAD+ 2-oxidoreductase (CoA-acetylating) (EC 1.2.1.-, 1.2.1.51, 1.2.4.1, 1.8.1.4, 2.3.1.12), encoded by BLNIAS_01786 or BLNIAS_01976. KEGG R00209.
- acetyl-CoA(4-) + Carboxybiotin-carboxyl-carrier protein ⇌ malonyl-CoA(5-) + Holo-[carboxylase] in the intracellular. Acetyl-CoA:carbon-dioxide ligase (ADP-forming) (EC 6.4.1.2), encoded by BLNIAS_00201. KEGG R04386.
- ATP + bicarbonate + Holo-[carboxylase] ⇌ Carboxybiotin-carboxyl-carrier protein + ADP + phosphate in the intracellular. biotin-carboxyl-carrier-protein:carbon-dioxide ligase (ADP-forming) (EC 6.3.4.14), encoded by BLNIAS_00201. KEGG R04385.
- CoA + 2-oxoglutarate + NAD(+) ⇌ NADH(2-) + CO(2) + succinyl-CoA(5-) in the intracellular. 2-Oxoglutarate dehydrogenase complex (EC 1.2.1.52, 1.2.4.2, 1.8.1.4, 2.3.1.61), encoded by BLNIAS_01976. KEGG R08549.
- 2 H(+) + 2-oxoglutarate + Enzyme N6-(lipoyl)lysine ⇌ CO(2) + [Dihydrolipoyllysine-residue succinyltransferase] S-succinyldihydrolipoyllysine in the intracellular. 2-oxoglutarate:[dihydrolipoyllysine-residue succinyltransferase]-lipoyllysine 2-oxidoreductase (decarboxylating, acceptor-succinylating) (EC 1.2.4.2), encoded by BLNIAS_01976. KEGG R01700.
- NAD(+) + (2R,3S)-3-isopropylmalate(2-) ⇌ NADH(2-) + CO(2) + 4-methyl-2-oxopentanoate in the intracellular. RXN-13158.c (EC 1.1.1.85), encoded by BLNIAS_02213. KEGG R10052.
- 3 H(+) + 2 NADH(2-) + L-histidine zwitterion ⇌ L-histidinol(1+) + H2O + 2 NAD(+) in the intracellular. L-Histidinol:NAD+ oxidoreductase (EC 1.1.1.23), encoded by BLNIAS_00950. KEGG R01158.
- isocitrate(3-) ⇌ citrate in the intracellular. citrate hydroxymutase (EC 4.2.1.3), encoded by BLNIAS_01104. KEGG R01324.
- (2S)-2-isopropylmalate(2-) ⇌ (2R,3S)-3-isopropylmalate(2-) in the intracellular. 3-isopropylmalate dehydratase (EC 4.2.1.33), encoded by BLNIAS_00138 or BLNIAS_00140. KEGG R10170.
- glycine + L-tyrosine zwitterion + L-aspartate(1-) + L-lysinium(1+) + L-threonine zwitterion + L-isoleucine zwitterion + L-leucine zwitterion + L-valine zwitterion + L-argininium(1+) + L-asparagine zwitterion + glutamate(1-) + L-glutamine zwitterion + L-proline + L-histidine zwitterion + L-alanine zwitterion + L-serine + L-cysteine zwitterion + L-methionine zwitterion + L-phenylalanine + L-tryptophan zwitterion + AMP + GMP(3-) + CMP + UMP(2-) + dAMP + dGMP(2-) + dCMP(2-) + dTMP + glycogen + ATP → ADP + phosphate + biomass in the biomass. BIOMASS_REACTION, no gene assigned.
- 2-iminoacetate + C15815 + L-tyrosine zwitterion ⇌ 4-methyl-5-(2-phosphonatooxyethyl)thiazole(2-) in the intracellular. R07465, encoded by BLNIAS_01946. KEGG R07465.
- 4-methyl-5-(2-phosphonatooxyethyl)thiazole(2-) ⇌ C15815 + 1-deoxy-D-xylulose 5-phosphate(2-) + L-tyrosine zwitterion in the intracellular. R07464, encoded by BLNIAS_01946. KEGG R07464.

Genes: BLNIAS_01767, BLNIAS_01768, BLNIAS_00201, BLNIAS_01761, BLNIAS_02343, BLNIAS_02345, BLNIAS_01946, BLNIAS_00146, BLNIAS_00644, BLNIAS_00838, BLNIAS_01104, BLNIAS_01786, BLNIAS_01976, BLNIAS_00560, BLNIAS_02213, BLNIAS_00138, BLNIAS_00140, BLNIAS_00950